One subsystem of KB1 (AGStecher/OMM12-Resource), a genome-scale metabolic model of Enterococcus faecalis: 6 reactions and 1 gene.

- H2O + LACT → D-Glucose + Galactose in the cytosol. Lactose galactohydrolase (EC 3.2.1.23), encoded by QQR12807_1.
- H2O + beta-Lactose → beta-D-Glucose + beta D-Galactose in the cytosol. Lactose galactohydrolase (EC 3.2.1.108), encoded by QQR12807_1.
- H2O + LACT → Galactose + ALPHA-D-GLUCOSE in the cytosol. Lactose galactohydrolase (EC 3.2.1.23), encoded by QQR12807_1.
- H2O + LACT → beta D-Galactose + ALPHA-D-GLUCOSE in the cytosol. Lactose galactohydrolase (EC 3.2.1.108), encoded by QQR12807_1.
- H2O + LACT → beta-D-Glucose + beta D-Galactose in the cytosol. Lactase (EC 3.2.1.108), encoded by QQR12807_1.
- H2O + beta-Lactose → D-Glucose + Galactose in the cytosol. Lactose galactohydrolase (EC 3.2.1.108), encoded by QQR12807_1.

Subsystem: lactose degradation III